Nicotinate and nicotinamide metabolism in Prochlorococcus marinus subsp. pastoris (strain CCMP1986 / MED4)
Subsystem of Path2Models BMID000000141207, a genome-scale metabolic model of Prochlorococcus marinus subsp. pastoris (strain CCMP1986 / MED4). It holds 13 reactions and 11 genes.
The model assigns no subsystems; reactions are grouped by the KEGG pathway of their KEGG reaction, so a group may be only a fragment of its pathway. Arrows are two-way because the pipeline did not curate directions.

reaction | equation | compartment | EC | gene rule | PMID
L-aspartate:oxygen oxidoreductase | H(+) + hydrogen peroxide + Iminoaspartate <-> dioxygen + L-aspartate(1-) | intracellular | 1.4.3.16 | PMM0100 | -
L-aspartate:NADP+ oxidoreductase (deaminating) | H(+) + H(+) + Iminoaspartate + NADPH <-> L-aspartate(1-) + NADP(+) | intracellular | 1.4.1.21 | PMM0100 | -
L-aspartate:NAD+ oxidoreductase (deaminating) | H(+) + H(+) + NADH(2-) + Iminoaspartate <-> L-aspartate(1-) + NAD(+) | intracellular | 1.4.1.21 | PMM0100 | -
Deamido-NAD+:L-glutamine amido-ligase (AMP-forming) | H2O + ATP + deamido-NAD(2-) + L-glutamine zwitterion <-> H(+) + diphosphate(3-) + AMP + NAD(+) + L-glutamate | intracellular | 6.3.1.5, 6.3.5.1 | PMM1446 | -
ATP:nicotinamide-nucleotide adenylyltransferase | H(+) + ATP + beta-nicotinamide D-ribonucleotide <-> diphosphate(3-) + NAD(+) | intracellular | 2.7.7.1, 2.7.7.18 | PMM1445 | -
ATP:NAD+ 2'-phosphotransferase | H(+) + NADP(+) + ADP <-> ATP + NAD(+) | intracellular | 2.7.1.23 | PMM0156 or PMM1269 or PMM1145 or PMM1146 or PMM1147 | -
NADPH:NAD+ oxidoreductase | NADPH + NAD(+) <-> NADH(2-) + NADP(+) | intracellular | 1.6.1.1, 1.6.1.2 | PMM1145 or PMM1146 or PMM1147 or PMM0156 or PMM1269 | -
deamido-NAD+:ammonia ligase (AMP-forming) | H(+) + diphosphate(3-) + AMP + NAD(+) <-> NH4(+) + ATP + deamido-NAD(2-) | intracellular | 6.3.1.5, 6.3.5.1 | PMM1446 | -
ATP:nicotinamide-nucleotide adenylyltransferase | H(+) + nicotinate beta-D-ribonucleotide + ATP <-> diphosphate(3-) + deamido-NAD(2-) | intracellular | 2.7.7.1, 2.7.7.18 | PMM1445 | -
Nicotinate-nucleotide:pyrophosphate phosphoribosyltransferase (carboxylating) | 2 H(+) + 5-phosphoribosyl diphosphate + quinolinate(2-) <-> diphosphate(3-) + CO(2) + nicotinate beta-D-ribonucleotide | intracellular | 2.4.2.19 | PMM0188 | -
Nicotinate D-ribonucleotide phosphohydrolase | nicotinate beta-D-ribonucleotide + H2O <-> beta-D-ribosylnicotinate + phosphate | intracellular | 3.1.3.5 | PMM1271 | -
glycerone phosphate:iminosuccinate alkyltransferase (cyclizing) | Iminoaspartate + glycerone phosphate <-> 2 H2O + quinolinate(2-) + phosphate | intracellular | 2.5.1.72 | PMM0678 | -
Nicotinamide ribonucleotide phosphohydrolase | H2O + beta-nicotinamide D-ribonucleotide <-> beta-nicotinamide D-riboside + phosphate | intracellular | 3.1.3.5 | PMM1271 | -

Genes: PMM0100, PMM0678, PMM0188, PMM1271, PMM1445, PMM1446, PMM0156, PMM1269, PMM1145, PMM1146, PMM1147